Pyrimidine Biosynthesis in Homo sapiens
Subsystem of MODELID_2795088 (MelanieFerreira/projeto), a genome-scale metabolic model of Homo sapiens. It holds 7 reactions and 5 genes.

1. dihydroorotase, EC 3.5.2.3
   (S)-Dihydroorotate + H2O <=> N-Carbamoyl-L-aspartate + H+  (cytosol)
   Genes: CAD

2. aspartate carbamoyltransferase (reversible), EC 2.1.3.2
   L-Aspartate + Carbamoyl phosphate <=> N-Carbamoyl-L-aspartate + H+ + Phosphate  (cytosol)
   Genes: CAD

3. orotate phosphoribosyltransferase, EC 2.4.2.10
   Diphosphate + Orotidine 5'-phosphate <=> Orotate + 5-Phospho-alpha-D-ribose 1-diphosphate  (cytosol)
   Genes: UMPS

4. uridine kinase (ATP:Uridine), EC 2.7.1.48
   ATP + Uridine => ADP + H+ + UMP  (cytosol)
   Genes: UCK2 or UCK1

5. carbamoyl-phosphate synthase (glutamine-hydrolysing), EC 6.3.5.5
   2 ATP + Bicarbonate + L-Glutamine + H2O => 2 ADP + 2 H+ + Carbamoyl phosphate + Phosphate + L-Glutamate  (cytosol)
   Genes: CAD

6. dihydoorotic acid dehydrogenase (quinone10)
   (S)-Dihydroorotate [cytosol] + Ubiquinone-10 [mitochondria] => Orotate [cytosol] + Ubiquinol-10 [mitochondria]
   Genes: DHODH

7. orotidine-5'-phosphate decarboxylase, EC 4.1.1.23
   H+ + Orotidine 5'-phosphate => CO2 + UMP  (cytosol)
   Genes: UMPS